SRR9220613.asm1 (Gibbons-Lab/2021_microbiome_course_data): Xylan Metabolism
Organism: an organism or community that the file does not name
4 reactions and 1 gene.
The model file names no subsystems; reactions are grouped by the subsystem or pathway that their identifiers have in BiGG, VMH, KEGG or MetaCyc, so a group may be only a fragment of its pathway.

1. Alpha-glucuronidase, de-branching xylan (GLCURS1)
   H2O + Xylan (4 backbone units, 1 glcur side chain) <=> D-Glucuronate + Xylotetraose  (cytosol)

2. Exo-xylosidase (XYLOS1)
   3 H2O + Xylotetraose <=> 4 D-Xylose  (cytosol)
   Genes: k141_21_442

3. Exo-xylosidase (XYLOS2)
   2 H2O + Xylotriose <=> 3 D-Xylose  (cytosol)
   Genes: k141_21_442

4. Exo-xylosidase (XYLOS3)
   H2O + Xylobiose <=> 2 D-Xylose  (cytosol)
   Genes: k141_21_442